Valine, leucine and isoleucine degradation in Achromobacter
Subsystem of Bordetella_SEED_model (cristalzucsd/Achromobacter_xylosoxidans), a genome-scale metabolic model of Achromobacter. It holds 19 reactions and 41 genes.
The model file names no subsystems; reactions are grouped by the subsystem or pathway that their identifiers have in BiGG, VMH, KEGG or MetaCyc, so a group may be only a fragment of its pathway.

1. 2S 3S 3 hydroxy 2 methylbutanoyl CoA NAD plus oxidoreductase, EC 1.1.1.178, 1.1.1.35
   NAD + 2-methyl-3-hydroxy-butyryl-CoA <-> H+ + NADH + 2-Methylacetoacetyl-CoA  (cytosol_0)
   Genes: (unknown gene and (fig or 222.273.peg.3516 or fig or 222.273.peg.467 or fig or 222.273.peg.4706 or fig or 222.273.peg.3992 or fig or 222.273.peg.2393 or fig or 222.273.peg.4368)) or (fig or 222.273.peg.4368 or fig or 222.273.peg.4706 or fig or 222.273.peg.2393 or fig or 222.273.peg.3992 or fig or 222.273.peg.467 or fig or 222.273.peg.3516)
   Note: PROTEIN_ASSOCIATION:((Unknown and (fig|222.273.peg.3516 or fig|222.273.peg.467 or fig|222.273.peg.4706 or fig|222.273.peg.3992 or fig|222.273.peg.2393 or fig|222.273.peg.4368)) or (fig|222.273.peg.4368 or fig|222.273.peg.4706 or fig|222.273.peg.2393 or fig|222.273.peg.3992 or fig|222.273.peg.467 or fig|222.273.peg.3516))

2. acetyl CoA propanoyl CoA 2 C acetyltransferase, EC 2.3.1.16, 2.3.1.9
   Acetyl-CoA + Propionyl-CoA <-> CoA + 2-Methylacetoacetyl-CoA  (cytosol_0)
   Genes: fig or 222.273.peg.4142 or fig or 222.273.peg.4367 or fig or 222.273.peg.3850 or fig or 222.273.peg.2440 or fig or 222.273.peg.125 or fig or 222.273.peg.4657 or fig or 222.273.peg.4149 or fig or 222.273.peg.3517
   Note: PROTEIN_ASSOCIATION:(fig|222.273.peg.4142 or fig|222.273.peg.4367 or fig|222.273.peg.3850 or fig|222.273.peg.2440 or fig|222.273.peg.125 or fig|222.273.peg.4657 or fig|222.273.peg.4149 or fig|222.273.peg.3517)

3. S 3 Hydroxy 3 methylglutaryl CoA hydro lyase trans 3 methylglutaconyl CoA forming, EC 4.2.1.18
   HMG-CoA <-> H2O + 3-Methylglutaconyl-CoA  (cytosol_0)
   Genes: (fig or 222.273.peg.2340 or fig or 222.273.peg.4813) or (fig or 222.273.peg.2340 or fig or 222.273.peg.4813)
   Note: PROTEIN_ASSOCIATION:((fig|222.273.peg.2340 or fig|222.273.peg.4813) or (fig|222.273.peg.2340 or fig|222.273.peg.4813))

4. 3 Methylcrotonoyl CoA carbon dioxide ligase ADP forming, EC 6.4.1.4
   ATP + H2CO3 + Dimethylacryloyl-CoA <-> H+ + ADP + Phosphate + 3-Methylglutaconyl-CoA  (cytosol_0)
   Genes: fig or 222.273.peg.123 or (fig or 222.273.peg.124 and unknown gene)
   Note: PROTEIN_ASSOCIATION:(fig|222.273.peg.123 or (fig|222.273.peg.124 and Unknown))

5. L Isoleucine 2 oxoglutarate aminotransferase, EC 2.6.1.42
   2-Oxoglutarate + L-Isoleucine <-> L-Glutamate + 3MOP  (cytosol_0)
   Genes: fig or 222.273.peg.1114 or fig or 222.273.peg.1364
   Note: PROTEIN_ASSOCIATION:(fig|222.273.peg.1114 or fig|222.273.peg.1364)

6. L Valine 2 oxoglutarate aminotransferase, EC 2.6.1.42, 2.6.1.6
   2-Oxoglutarate + L-Valine <-> L-Glutamate + 3-Methyl-2-oxobutanoate  (cytosol_0)
   Genes: fig or 222.273.peg.1364 or fig or 222.273.peg.1114
   Note: PROTEIN_ASSOCIATION:(fig|222.273.peg.1364 or fig|222.273.peg.1114)

7. L Leucine 2 oxoglutarate aminotransferase, EC 2.6.1.42, 2.6.1.6, 2.6.1.67
   2-Oxoglutarate + L-Leucine <-> L-Glutamate + 4MOP  (cytosol_0)
   Genes: fig or 222.273.peg.1114 or fig or 222.273.peg.1364
   Note: PROTEIN_ASSOCIATION:(fig|222.273.peg.1114 or fig|222.273.peg.1364)

8. R07601, EC 1.2.4.4
   H+ + TPP + 4MOP -> CO2 + 3-Methyl-1-hydroxybutyl-TPP  (cytosol_0)
   Genes: (fig or 222.273.peg.5584 or fig or 222.273.peg.2498) and (fig or 222.273.peg.5584 or fig or 222.273.peg.2497)
   Note: PROTEIN_ASSOCIATION:((fig|222.273.peg.5584 or fig|222.273.peg.2498) and (fig|222.273.peg.5584 or fig|222.273.peg.2497))

9. R07602, EC 1.2.4.4
   Lipoamide + 3-Methyl-1-hydroxybutyl-TPP <-> TPP + S-(3-Methylbutanoyl)-dihydrolipoamide-E  (cytosol_0)
   Genes: (fig or 222.273.peg.5584 or fig or 222.273.peg.2497) and (fig or 222.273.peg.2498 or fig or 222.273.peg.5584)
   Note: PROTEIN_ASSOCIATION:((fig|222.273.peg.5584 or fig|222.273.peg.2497) and (fig|222.273.peg.2498 or fig|222.273.peg.5584))

10. R07600, EC 1.2.4.4
   Lipoamide + 2-Methyl-1-hydroxypropyl-TPP <-> TPP + S-(2-Methylpropionyl)-dihydrolipoamide  (cytosol_0)
   Genes: (fig or 222.273.peg.2497 or fig or 222.273.peg.5584) and (fig or 222.273.peg.2498 or fig or 222.273.peg.5584)
   Note: PROTEIN_ASSOCIATION:((fig|222.273.peg.2497 or fig|222.273.peg.5584) and (fig|222.273.peg.2498 or fig|222.273.peg.5584))

11. R07603, EC 1.2.4.4
   H+ + TPP + 3MOP -> CO2 + 2-Methyl-1-hydroxybutyl-TPP  (cytosol_0)
   Genes: (fig or 222.273.peg.2497 or fig or 222.273.peg.5584) and (fig or 222.273.peg.5584 or fig or 222.273.peg.2498)
   Note: PROTEIN_ASSOCIATION:((fig|222.273.peg.2497 or fig|222.273.peg.5584) and (fig|222.273.peg.5584 or fig|222.273.peg.2498))

12. R07604, EC 1.2.4.4
   Lipoamide + 2-Methyl-1-hydroxybutyl-TPP <-> TPP + S-(2-Methylbutanoyl)-dihydrolipoamide-E  (cytosol_0)
   Genes: (fig or 222.273.peg.2498 or fig or 222.273.peg.5584) and (fig or 222.273.peg.2497 or fig or 222.273.peg.5584)
   Note: PROTEIN_ASSOCIATION:((fig|222.273.peg.2498 or fig|222.273.peg.5584) and (fig|222.273.peg.2497 or fig|222.273.peg.5584))

13. R07599, EC 1.2.4.4
   H+ + TPP + 3-Methyl-2-oxobutanoate -> 2-Methyl-1-hydroxypropyl-TPP + CO2  (cytosol_0)
   Genes: (fig or 222.273.peg.5584 or fig or 222.273.peg.2498) and (fig or 222.273.peg.5584 or fig or 222.273.peg.2497)
   Note: PROTEIN_ASSOCIATION:((fig|222.273.peg.5584 or fig|222.273.peg.2498) and (fig|222.273.peg.5584 or fig|222.273.peg.2497))

14. S 3 Hydroxyisobutyryl CoA hydro lyase, EC 4.2.1.17
   H2O + Methacrylyl-CoA <-> (S)-3-Hydroxyisobutyryl-CoA  (cytosol_0)
   Genes: fig or 222.273.peg.461 or fig or 222.273.peg.3725 or fig or 222.273.peg.989 or fig or 222.273.peg.462 or fig or 222.273.peg.3857 or fig or 222.273.peg.619 or fig or 222.273.peg.3516 or fig or 222.273.peg.4817 or fig or 222.273.peg.2407 or fig or 222.273.peg.4386 or fig or 222.273.peg.966 or fig or 222.273.peg.4368 or fig or 222.273.peg.3063
   Note: PROTEIN_ASSOCIATION:(fig|222.273.peg.461 or fig|222.273.peg.3725 or fig|222.273.peg.989 or fig|222.273.peg.462 or fig|222.273.peg.3857 or fig|222.273.peg.619 or fig|222.273.peg.3516 or fig|222.273.peg.4817 or fig|222.273.peg.2407 or fig|222.273.peg.4386 or fig|222.273.peg.966 or fig|222.273.peg.4368 or fig|222.273.peg.3063)

15. S 3 Hydroxyisobutyryl CoA hydrolase, EC 3.1.2.4
   H2O + (S)-3-Hydroxyisobutyryl-CoA -> H+ + CoA + 3-Hydroxyisobutyrate  (cytosol_0)
   Genes: fig or 222.273.peg.2678 or fig or 222.273.peg.2678
   Note: PROTEIN_ASSOCIATION:(fig|222.273.peg.2678 or fig|222.273.peg.2678)

16. 2S 3S 3 Hydroxy 2 methylbutanoyl CoA hydro liase, EC 4.2.1.17
   2-methyl-3-hydroxy-butyryl-CoA <-> H2O + Tiglyl-CoA  (cytosol_0)
   Genes: fig or 222.273.peg.3063 or fig or 222.273.peg.4368 or fig or 222.273.peg.4386 or fig or 222.273.peg.966 or fig or 222.273.peg.4817 or fig or 222.273.peg.2407 or fig or 222.273.peg.3516 or fig or 222.273.peg.619 or fig or 222.273.peg.3857 or fig or 222.273.peg.462 or fig or 222.273.peg.989 or fig or 222.273.peg.3725 or fig or 222.273.peg.461
   Note: PROTEIN_ASSOCIATION:(fig|222.273.peg.3063 or fig|222.273.peg.4368 or fig|222.273.peg.4386 or fig|222.273.peg.966 or fig|222.273.peg.4817 or fig|222.273.peg.2407 or fig|222.273.peg.3516 or fig|222.273.peg.619 or fig|222.273.peg.3857 or fig|222.273.peg.462 or fig|222.273.peg.989 or fig|222.273.peg.3725 or fig|222.273.peg.461)

17. Methylmalonyl CoA epimerase, EC 5.1.99.1
   L-methylmalonyl-CoA <-> D-methylmalonyl-CoA  (cytosol_0)
   Genes: fig or 222.273.peg.1907
   Note: PROTEIN_ASSOCIATION:fig|222.273.peg.1907

18. 3 methylbutanoyl CoA acceptor 2 3 oxidoreductase, EC 1.3.8.4, 1.3.99.10, 1.3.99.3
   FADH2 + Dimethylacryloyl-CoA -> H+ + FAD + Isovaleryl-CoA  (cytosol_0)
   Genes: fig or 222.273.peg.127
   Note: PROTEIN_ASSOCIATION:fig|222.273.peg.127

19. L Alanine 3 oxopropanoate aminotransferase, EC 2.6.1.18
   3-Oxo-2-methylpropanoate + L-Alanine <-> Pyruvate + L-3-Amino-isobutyrate  (cytosol_0)
   Genes: fig or 222.273.peg.5371 or fig or 222.273.peg.5372 or fig or 222.273.peg.2364
   Note: PROTEIN_ASSOCIATION:(fig|222.273.peg.5371 or fig|222.273.peg.5372 or fig|222.273.peg.2364)